One subsystem of . (ModelSEED/MicrobiomeNotebooks), a genome-scale metabolic model of Clostridium sporogenes ATCC 15579: 3 reactions and 3 genes.
The model file names no subsystems; reactions are grouped by the subsystem or pathway that their identifiers have in BiGG, VMH, KEGG or MetaCyc, so a group may be only a fragment of its pathway.

reaction | equation | compartment | EC | gene rule | PMID
UTP:alpha-D-glucose-1-phosphate uridylyltransferase | UTP + Glucose-1-phosphate → PPi + UDP-glucose | cytosol | 2.7.7.9 | IBJDOL_15920 | -
UDP-glucose:NAD+ 6-oxidoreductase | H2O + 2 NAD + UDP-glucose ⇌ 2 NADH + 3 H+ + UDPglucuronate | cytosol | 1.1.1.22 | IBJDOL_13535 | -
L-Arabitol:NADP+ 1-oxidoreductase | NADP + L-Lyxitol ⇌ NADPH + H+ + L-Arabinose | cytosol | 1.1.1.21 | IBJDOL_05235 | -

Subsystem: Pentose and glucuronate interconversions